SRR9275397.asm1 (Gibbons-Lab/2021_microbiome_course_data): TCA cycle
Organism: an organism or community that the file does not name
4 reactions and 9 genes.
The model file names no subsystems; reactions are grouped by the subsystem or pathway that their identifiers have in BiGG, VMH, KEGG or MetaCyc, so a group may be only a fragment of its pathway.

reaction | equation | compartment | EC | gene rule | PMID
FRD5 | Fumarate + Menaquinol 6 -> Menaquinone 6 + Succinate | cytosol | 1.3.99.1 | k141_78_62 | -
OOR3r: 2-oxoglutarate synthase (rev) | 2-Oxoglutarate + CoA + Oxidized ferredoxin -> H+ + CO2 + Reduced ferredoxin + Succinyl-CoA | cytosol | 1.2.7.3 | k141_78_193 and k141_78_194 | -
PC: Pyruvate carboxylase | ATP + Bicarbonate + Pyruvate -> ADP + H+ + Oxaloacetate + Phosphate | cytosol | 6.4.1.1 | k141_134_292 or k141_42_2 or k141_9_15 or (k141_134_292 and k141_42_3) or (k141_134_292 and k141_83_18) | -
PDHcr: Pyruvate dehydrogenase (dihydrolipoamide dehydrogenase) reversible | Dihydrolipoamide + NAD+ -> H+ + Lipoamide + NADH | cytosol | 1.8.1.4 | k141_78_67 | -

Genes: k141_78_62, k141_78_193, k141_78_194, k141_134_292, k141_42_2, k141_9_15, k141_42_3, k141_83_18, k141_78_67